Folate Metabolism in an organism or community that the file does not name
Subsystem of agita_genomic (mishakula-group/Dechloromonas_agitata_GSM), a genome-scale metabolic model of an organism or community that the file does not name. It holds 8 reactions and 9 genes.
The model file names no subsystems; reactions are grouped by the subsystem or pathway that their identifiers have in BiGG, VMH, KEGG or MetaCyc, so a group may be only a fragment of its pathway.

- Glycolaldehyde0 [agitata_c] + H2O0 [agitata_c] + NAD0 [agitata_c] + 0.01 agitata_GCALDD_agitata_c upper bound [fraction_reaction] ⇌ Glycolate0 [agitata_c] + 2 H+0 [agitata_c] + NADH0 [agitata_c] + 0.01 agitata_GCALDD_agitata_c lower bound [fraction_reaction]. glycolaldehyde:NAD+ oxidoreductase (EC 1.2.1.21), encoded by agitata_NZ_KI912532_1_1338042_1336603 or agitata_NZ_KI912532_1_1972421_1970919.
- H2O0 [agitata_c] + 5-10-Methenyltetrahydrofolate0 [agitata_c] + 0.01 agitata_MTHFC_agitata_c upper bound [fraction_reaction] ⇌ 10-Formyltetrahydrofolate0 [agitata_c] + H+0 [agitata_c] + 0.01 agitata_MTHFC_agitata_c lower bound [fraction_reaction]. 5,10-Methenyltetrahydrofolate 5-hydrolase (decyclizing) (EC 3.5.4.9), encoded by agitata_NZ_KI912532_1_446050_445202.
- 10-Formyltetrahydrofolate0 [agitata_c] + H2O0 [agitata_c] + 0.01 agitata_FTHFD_agitata_c upper bound [fraction_reaction] → Formate0 [agitata_c] + H+0 [agitata_c] + Tetrahydrofolate0 [agitata_c]. 10-Formyltetrahydrofolate amidohydrolase (EC 3.5.1.10), encoded by agitata_NZ_KI912532_1_820692_821513.
- ATP0 [agitata_c] + Formate0 [agitata_c] + Tetrahydrofolate0 [agitata_c] + 0.01 agitata_FTHFLi_agitata_c upper bound [fraction_reaction] → 10-Formyltetrahydrofolate0 [agitata_c] + ADP0 [agitata_c] + Phosphate0 [agitata_c]. Formate:tetrahydrofolate ligase (ADP-forming) (EC 6.3.4.3), no gene assigned.
- H2O0 [agitata_c] + 5-10-Methenyltetrahydrofolate0 [agitata_c] + 0.01 agitata_FOMETRi_agitata_c upper bound [fraction_reaction] ⇌ 5-Formyltetrahydrofolate0 [agitata_c] + H+0 [agitata_c] + 0.01 agitata_FOMETRi_agitata_c lower bound [fraction_reaction]. S-Aminomethyldihydrolipoylprotein:(6S)-tetrahydrofolate aminomethyltransferase (ammonia-forming) (EC 2.1.2.10), encoded by agitata_NZ_KI912532_1_2405284_2404199.
- Glycine0 [agitata_c] + NAD0 [agitata_c] + Tetrahydrofolate0 [agitata_c] + 0.01 agitata_GLYCL_agitata_c upper bound [fraction_reaction] → CO20 [agitata_c] + 5-10-Methylenetetrahydrofolate0 [agitata_c] + NADH0 [agitata_c] + NH30 [agitata_c]. glycine synthase (EC 1.4.4.2), encoded by agitata_NZ_KI912532_1_2403651_2400784 or agitata_NZ_KI912532_1_2245045_2246496 or agitata_NZ_KI912532_1_2405284_2404199 or agitata_NZ_KI912532_1_454622_456052.
- 5-10-Methylenetetrahydrofolate0 [agitata_c] + NADP0 [agitata_c] + 0.01 agitata_MTHFD_agitata_c upper bound [fraction_reaction] ⇌ 5-10-Methenyltetrahydrofolate0 [agitata_c] + NADPH0 [agitata_c] + 0.01 agitata_MTHFD_agitata_c lower bound [fraction_reaction]. 5,10-methylenetetrahydrofolate:NADP+ oxidoreductase (EC 1.5.1.5), encoded by agitata_NZ_KI912532_1_446050_445202.
- Dihydrofolate0 + NADP0 → Folate0 + H+0 + NADPH0 in the agitata_c. dihydrofolate:NADP+ oxidoreductase (EC 1.5.1.3, 1.5.1.4), encoded by agitata_NZ_KI912532_1_1502968_1502504. Closed in the default model.

Genes: agitata_NZ_KI912532_1_820692_821513, agitata_NZ_KI912532_1_446050_445202, agitata_NZ_KI912532_1_2403651_2400784, agitata_NZ_KI912532_1_2245045_2246496, agitata_NZ_KI912532_1_2405284_2404199, agitata_NZ_KI912532_1_454622_456052, agitata_NZ_KI912532_1_1338042_1336603, agitata_NZ_KI912532_1_1972421_1970919, agitata_NZ_KI912532_1_1502968_1502504